KBase model GCF_000014145.1, a genome-scale metabolic model of Cytophaga hutchinsonii ATCC 33406: subsystems with one or two reactions
The model file names no subsystems; reactions are grouped by the subsystem or pathway that their identifiers have in BiGG, VMH, KEGG or MetaCyc, so a group may be only a fragment of its pathway.

Benzoate degradation
1. (S)-3-Hydroxybutanoyl-CoA:NADP+ oxidoreductase, EC 1.1.1.157
   NADP + (S)-3-Hydroxybutyryl-CoA <-> NADPH + H+ + Acetoacetyl-CoA  (cytosol)
   Genes: CHU_RS09875
2. 4-oxalocrotonate tautomerase, EC 5.3.2.-, 5.3.2.6
   2-Hydroxymuconate -> 4-Oxalocrotonate  (cytosol)
   Genes: CHU_RS07705

Cysteine Metabolism
1. Sulfate adenyltransferase
   H2O + ATP + GTP + Sulfate <-> Phosphate + PPi + GDP + H+ + APS  (cytosol)
   Genes: CHU_RS03140 and CHU_RS03135
2. O3-acetyl-L-serine:thiosulfate 2-amino-2-carboxyethyltransferase (reducing, L-cysteine-forming), EC 2.5.1.47, 2.5.1.49
   H2S2O3 + O-Acetyl-L-serine + trdrd -> Acetate + H+ + Sulfite + L-Cysteine + trdox  (cytosol)
   Genes: CHU_RS03370

glycerol-3-phosphate to cytochrome bo oxidase electron transfer
1. sn-glycerol 3-phosphate:ubiquinone-8 oxidoreductase, EC 1.1.5.3, 1.1.99.5
   Glycerol-3-phosphate + Ubiquinone-8 -> Glycerone-phosphate + Ubiquinol-8  (cytosol)
   Genes: CHU_RS04890
2. anaerobic glycerol-3-phosphate dehydrogenase, EC 1.1.5.3, 1.1.99.5
   Glycerol-3-phosphate + 2-Demethylmenaquinone 8 -> Glycerone-phosphate + 2-Demethylmenaquinol 8  (cytosol)
   Genes: CHU_RS04890

superpathway of (Kdo)2-lipid A biosynthesis
1. D-arabinose-5-phosphate aldose-ketose-isomerase, EC 5.3.1.13
   D-Arabinose5-phosphate <-> D-Ribulose5-phosphate  (cytosol)
   Genes: CHU_RS01525

(aminomethyl)phosphonate degradation
1. diphosphate phosphohydrolase, EC 3.6.1.1
   H2O + PPi -> 2 Phosphate + H+  (cytosol)
   Genes: CHU_RS15110 and CHU_RS06055

Amino acids and related molecules
1. D-O-Phosphoserine phosphohydrolase, EC 3.1.3.3
   H2O + D-O-Phosphoserine -> Phosphate + D-Serine  (cytosol)
   Genes: CHU_RS05910

Transport, Vacuolar
1. H2Ot5
   H2O [cytosol] -> H2O [extracellular space]
2. GLUt2
   L-Glutamate [extracellular space] + H+ [extracellular space] <-> L-Glutamate [cytosol] + H+ [cytosol]
   Genes: CHU_RS01865

Inositol phosphate metabolism
1. 1D-myo-Inositol 1-phosphate phosphohydrolase, EC 3.1.3.25
   H2O + Inositol 1-phosphate -> Phosphate + L-Inositol  (cytosol)
   Genes: CHU_RS15865
2. 1D-myo-Inositol 4-phosphate phosphohydrolase, EC 3.1.3.25
   H2O + Inositol 4-phosphate -> Phosphate + L-Inositol  (cytosol)
   Genes: CHU_RS15865

Purine and Pyrimidine Biosynthesis
1. dihydroorotic acid (menaquinone-8), EC 1.3.3.1
   S-Dihydroorotate + Menaquinone 8 -> Orotate + Menaquinol 8  (cytosol)
   Genes: CHU_RS13145

Transport, extracellular
1. calcium transport in/out via proton antiporter, EC 2.A.19.-.-
   Ca2+ [cytosol] + H+ [extracellular space] <-> Ca2+ [extracellular space] + H+ [cytosol]
   Genes: CHU_RS09680

superpathway of phospholipid biosynthesis I (bacteria)
1. acyl-CoA:sn-glycerol-3-phosphate 1-O-acyltransferase, EC 2.3.1.15
   Glycerol-3-phosphate + strcoa -> CoA + 1-octadecanoyl-sn-glycerol 3-phosphate  (cytosol)
   Genes: CHU_RS07905 and CHU_RS15935

Carbon fixation in photosynthetic organisms
1. Sedoheptulose 1,7-bisphosphate D-glyceraldehyde-3-phosphate-lyase, EC 4.1.2.-, 4.1.2.13
   Sedoheptulose 1,7-bisphosphate <-> Glycerone-phosphate + D-Erythrose4-phosphate  (cytosol)
   Genes: CHU_RS14875 or CHU_RS06530
2. D-Fructose 6-phosphate:D-glyceraldehyde-3-phosphate glycolaldehyde transferase, EC 2.2.1.1
   D-fructose-6-phosphate + Glyceraldehyde3-phosphate <-> D-Xylulose5-phosphate + D-Erythrose4-phosphate  (cytosol)
   Genes: CHU_RS09255 or CHU_RS09250

Aminobenzoate degradation
1. Acylamide aminohydrolase, EC 3.5.1.4
   H2O + Benzamide -> NH3 + Benzoate  (cytosol)
   Genes: CHU_RS03420 and CHU_RS12230
2. 4-Nitrophenyl phosphate phosphohydrolase, EC 3.1.3.1, 3.1.3.2, 3.1.3.41
   H2O + 4-Nitrophenyl phosphate -> Phosphate + PNP  (cytosol)
   Genes: CHU_RS18765 and CHU_RS19005

Sulfur metabolism
1. AMP,sulfite:thioredoxin-disulfide oxidoreductase(adenosine-5'-phosphosulfate-forming), EC 1.8.4.10
   APS + trdrd -> AMP + H+ + Sulfite + trdox  (cytosol)
   Genes: CHU_RS04655
2. adenosine 3',5'-bisphosphate,sulfite:oxidized-thioredoxin oxidoreductase (3'-phosphoadenosine-5'-phosphosulfate -forming), EC 1.8.4.8
   3-phosphoadenylylsulfate + trdrd -> Adenosine 3-5-bisphosphate + H+ + Sulfite + trdox  (cytosol)
   Genes: CHU_RS04655

1,3-propanediol biosynthesis (engineered)
1. D-glucose transport in via proton symport
   D-Glucose [extracellular space] + H+ [extracellular space] <-> D-Glucose [cytosol] + H+ [cytosol]
   Genes: CHU_RS08065 and CHU_RS17505 and CHU_RS03795

superoxide radicals degradation
1. Superoxide:superoxide oxidoreductase, EC 1.15.1.1
   2 H+ + 2 O2- -> O2 + H2O2  (cytosol)
   Genes: CHU_RS00550

superpathway of chorismate metabolism
1. GTP 7,8-8,9-dihydrolase, EC 3.5.4.16
   H2O + GTP -> Formate + H+ + 7,8-Dihydroneopterin 3'-triphosphate  (cytosol)
   Genes: CHU_RS05170 and CHU_RS06490 and CHU_RS04645
2. 1,4-dihydroxy-2-naphthoate octaprenyltransferase, EC 2.5.1.74
   1-4-Dihydroxy-2-naphthoate + Farnesylfarnesylgeraniol -> CO2 + PPi + 2-Demethylmenaquinol 8  (cytosol)

Citric Acid Cycle
1. fumarate reductase, EC 1.3.99.1
   Fumarate + Menaquinol 8 <-> Succinate + Menaquinone 8  (cytosol)
   Genes: CHU_RS12025 or (CHU_RS12025 and CHU_RS12030)
2. fumarate reductase, EC 1.3.99.1
   Fumarate + 2-Demethylmenaquinol 8 <-> Succinate + 2-Demethylmenaquinone 8  (cytosol)
   Genes: CHU_RS12025 or (CHU_RS12025 and CHU_RS12030)

Polyketide sugar unit biosynthesis
1. dTDP-4-amino-4,6-dideoxy-D-glucose:2-oxoglutarate aminotransferase, EC 2.6.1.33
   2-Oxoglutarate + dTDP-4-amino-4,6-dideoxy-D-glucose <-> L-Glutamate + dTDP-4-oxo-6-deoxy-D-glucose  (cytosol)
   Genes: CHU_RS14580

Oxidoreduction of electron transfer metabolites
1. NADH dehydrogenase (ubiquinone-8 & 3.5 protons), EC 1.6.5.3
   NADH [cytosol] + 4.5 H+ [cytosol] + Ubiquinone-8 [cytosol] <-> NAD [cytosol] + 3.5 H+ [extracellular space] + Ubiquinol-8 [cytosol]
   Genes: CHU_RS06715 and CHU_RS02530 and CHU_RS02545 and CHU_RS12725 and CHU_RS06730 and CHU_RS06710 and CHU_RS06725 and CHU_RS06675 and CHU_RS06705 and CHU_RS12720 and CHU_RS06665 and CHU_RS02540 and CHU_RS12715 and CHU_RS06720 and CHU_RS06700 and CHU_RS06690 and CHU_RS06680 and CHU_RS06670 and CHU_RS12740 and CHU_RS02535 and CHU_RS06685 and CHU_RS12735 and CHU_RS12730 and CHU_RS06695

rubber biosynthesis
1. Farnesyl diphosphate:Isopentenyl diphosphate farnesyl cistransferase, EC 2.5.1.-
   Isopentenyldiphosphate + Farnesyldiphosphate -> PPi + H+ + trans,trans,cis-Geranylgeranyl diphosphate  (cytosol)
   Genes: CHU_RS16585

Lipid A-core biosynthesis (E. coli K-12)
1. heptosyltransferase I (LPS core synthesis), EC 2.4.-.-
   3 H+ + kdo2-lipid a + ADP-L-glycero-D-manno-heptose -> ADP + heptosyl-kdo2-lipidA  (cytosol)
2. heptosyltransferase II (LPS core synthesis), EC 2.-.-.-
   ADP-L-glycero-D-manno-heptose + heptosyl-kdo2-lipidA <-> ADP + heptosyl-heptosyl-kdo2-lipidA  (cytosol)
   Genes: CHU_RS00405 and CHU_RS08210

Butanoate metabolism
1. rxn02527, EC 1.1.1.-
   NADH + H+ + Butanal <-> NAD + n-Butanol  (cytosol)
   Genes: CHU_RS11430
2. Acetoacetate:CoA ligase (AMP-forming), EC 6.2.1.16
   ATP + CoA + Acetoacetate -> PPi + AMP + H+ + Acetoacetyl-CoA  (cytosol)
   Genes: CHU_RS14480 or CHU_RS17450

formaldehyde oxidation II (glutathione-dependent)
1. S-(hydroxymethyl)glutathione:NADP+ oxidoreductase, EC 1.1.1.284
   NADP + S-(Hydroxymethyl)glutathione <-> NADPH + H+ + S-Formylglutathione  (cytosol)
   Genes: CHU_RS06070

heterolactic fermentation
1. rxn11040, EC 1.1.1.343, 1.1.1.44
   NAD + 6-Phospho-D-gluconate <-> NADH + CO2 + D-Ribulose5-phosphate  (cytosol)
   Genes: CHU_RS06835

ATP biosynthesis
1. F(1)-ATPase, EC 3.6.3.14, 7.1.2.2
   ADP [cytosol] + Phosphate [cytosol] + 4 H+ [extracellular space] <-> H2O [cytosol] + ATP [cytosol] + 3 H+ [cytosol]
   Genes: CHU_RS00965 and CHU_RS00955 and CHU_RS01710 and CHU_RS00960 and CHU_RS01715

adenosylcobalamin biosynthesis II (aerobic)
1. S-adenosyl-L-methionine:uroporphyrinogen-III C-methyltransferase, EC 2.1.1.107
   S-Adenosyl-L-methionine + UroporphyrinogenIII <-> S-Adenosyl-homocysteine + H+ + Precorrin 1  (cytosol)
   Genes: CHU_RS12830
2. S-adenosyl-L-methionine:precorrin-1 C-methyltransferase, EC 2.1.1.107
   S-Adenosyl-L-methionine + Precorrin 1 <-> S-Adenosyl-homocysteine + Precorrin 2  (cytosol)
   Genes: CHU_RS12830

D-Alanine metabolism
1. alanine racemase, EC 5.1.1.1
   L-Alanine <-> D-Alanine  (cytosol)
   Genes: CHU_RS18090
2. D-AlanineD-Alanine ligase (ADP-forming), EC 6.3.2.4
   ATP + 2 D-Alanine -> ADP + Phosphate + H+ + Ala-Ala  (cytosol)

superpathway of methylglyoxal degradation
1. D-lactate dehydrogenase, EC 1.1.-.-, 1.1.2.4, 1.1.5.-
   D-Lactate + Ubiquinone-8 -> Pyruvate + Ubiquinol-8  (cytosol)
   Genes: CHU_RS14470

aerobic respiration I (cytochrome c)
1. dihydronicotinamide adenine dinucleotide-coenzyme Q reductase, EC 1.6.5.2, 1.6.5.3, 1.6.5.9
   NADH + H+ + Ubiquinone-8 -> NAD + Ubiquinol-8  (cytosol)
   Genes: CHU_RS01300
2. fumarate reductase complex (i.e. FRD, involved in anaerobic respiration, repressed in aerobic respiration), EC 1.3.5.1, 1.3.99.1
   Succinate + Ubiquinone-8 <-> Fumarate + Ubiquinol-8  (cytosol)
   Genes: CHU_RS12025 or (CHU_RS12025 and CHU_RS12030)

enterobacterial common antigen biosynthesis
1. UDP-N-acetyl-D-glucosamine:undecaprenyl-phosphate N-acetyl-D-glucosamine phosphotransferase, EC 2.7.8.33
   UDP-N-acetylglucosamine + Undecaprenylphosphate <-> UMP + Undecaprenyl diphospho N-acetyl-glucosamine  (cytosol)
   Genes: CHU_RS00880 and CHU_RS14045

pyruvate to cytochrome bo oxidase electron transfer
1. pyruvic (cytochrome b1) dehydrogenase, EC 1.2.2.2, 1.2.5.1
   H2O + Pyruvate + Ubiquinone-8 -> CO2 + Acetate + Ubiquinol-8  (cytosol)
   Genes: CHU_RS10985

long-chain fatty acid activation
1. acyl-coenzyme A ligase, EC 6.2.1.3
   ATP + CoA + ocdca -> PPi + AMP + H+ + strcoa  (cytosol)
   Genes: CHU_RS17450
2. acyl-coenzyme A ligase, EC 6.2.1.3
   ATP + CoA + Myristic acid -> PPi + AMP + H+ + Myristoyl-CoA  (cytosol)
   Genes: CHU_RS17450

Synthesis and degradation of ketone bodies
1. (S)-3-hydroxy-3-methylglutaryl-CoA acetoacetate-lyase (acetyl-CoA-forming), EC 4.1.3.4
   HMG-CoA <-> Acetyl-CoA + Acetoacetate  (cytosol)
   Genes: CHU_RS06990

Valine, leucine, and isoleucine metabolism
1. 3-Hydroxy-2-methylpropanoate:NAD+ oxidoreductase, EC 1.1.1.31
   NAD + 3-Hydroxyisobutyrate <-> NADH + H+ + 3-Oxo-2-methylpropanoate  (cytosol)
   Genes: CHU_RS17430
2. 3-isopropylmalate dehydrogenase
   NAD + 2-Isopropylmalate -> NADH + CO2 + 4MOP  (cytosol)

Carbon fixation pathways in prokaryotes
1. Succinate:(acceptor) oxidoreductase, EC 1.3.99.1
   Fumarate + FADH2 -> FAD + Succinate + H+  (cytosol)
   Genes: CHU_RS12025 and CHU_RS12030

Glycerolipid metabolism
1. Glycerol:NAD+ oxidoreductase, EC 1.1.1.-, 1.1.1.1, 1.1.1.21
   NAD + Glycerol <-> NADH + H+ + D-Glyceraldehyde  (cytosol)
   Genes: CHU_RS10535
2. D-Glyceraldehyde:NAD+ oxidoreductase, EC 1.2.1.3
   H2O + NAD + D-Glyceraldehyde -> NADH + 2 H+ + Glycerate  (cytosol)
   Genes: CHU_RS06575

superpathway of cytosolic glycolysis (plants), pyruvate dehydrogenase and TCA cycle
1. 2-Oxoglutarate dehydrogenase complex, EC 1.2.1.M9, 1.2.4.2, 1.8.1.4
   NAD + CoA + 2-Oxoglutarate <-> NADH + CO2 + Succinyl-CoA  (cytosol)
   Genes: CHU_RS16350 or CHU_RS16340 or CHU_RS16345

Styrene degradation
1. AMID5, EC 3.5.1.4
   H2O + Acrylamide -> NH3 + Acrylate  (cytosol)
   Genes: CHU_RS03420 and CHU_RS12230

trehalose biosynthesis I
1. UDPglucose:D-glucose-6-phosphate 1-alpha-D-glucosyltransferase, EC 2.4.1.15
   UDP-glucose + D-glucose-6-phosphate <-> UDP + Trehalose 6-phosphate  (cytosol)
   Genes: CHU_RS02020

Nucleotide Metabolism
1. adenylate kinase (Inorganic triphosphate)
   AMP + Triphosphate <-> ADP + PPi  (cytosol)
   Genes: CHU_RS00350

superpathway of histidine, purine, and pyrimidine biosynthesis
1. (S)-dihydroorotate:quinone oxidoreductase, EC 1.3.3.1, 1.3.5.2
   S-Dihydroorotate + Ubiquinone-8 -> Orotate + Ubiquinol-8  (cytosol)
   Genes: CHU_RS13145

Transport, Outer Membrane Porin
1. Potassium uptake, EC 1.A.1.-.-
   K+ [extracellular space] <-> K+ [cytosol]
   Genes: CHU_RS06065 and CHU_RS16255 and CHU_RS05835 and CHU_RS10555

sedoheptulose bisphosphate bypass
1. ATP:Sedoheptulose 7-phosphate 1-phosphotransferase, EC 2.7.1.11
   ATP + Sedoheptulose7-phosphate <-> ADP + H+ + Sedoheptulose 1,7-bisphosphate  (cytosol)
   Genes: CHU_RS13480

Fatty acid activation
1. fatty-acid--CoA ligase (octadecenoate)
   ATP + CoA + octadecenoate -> PPi + AMP + Octadecenoyl-CoA  (cytosol)
   Genes: CHU_RS17450

Threonine and Lysine Metabolism
1. diaminopimelate dehydrogenase
   NADPH + NH3 + 2 H+ + tetrahydrodipicolinate -> NADP + meso-2,6-Diaminopimelate  (cytosol)

Lipids
1. b-ketoacyl synthetase (n-C14:0)
   12 NADPH + Acetyl-CoA + 17 H+ + 6 Malonyl-CoA -> 5 H2O + 12 NADP + 7 CoA + 6 CO2 + Myristic acid  (cytosol)

L-lysine biosynthesis I
1. L-Aspartate-4-semialdehyde hydro-lyase (adding pyruvate and cyclizing), EC 4.2.1.52
   Pyruvate + L-Aspartate4-semialdehyde -> 2 H2O + H+ + Dihydrodipicolinate  (cytosol)

Teichoic acid biosynthesis
1. trans-hexaprenyltranstransferase, EC 2.5.1.-, 2.5.1.30
   Isopentenyldiphosphate + all-trans-Hexaprenyl diphosphate -> PPi + H+ + all-trans-Heptaprenyl diphosphate  (cytosol)

Fatty acid synthesis
1. Fatty acid biosynthesis (n-C18:0)
   16 NADPH + 15 H+ + Acetoacetyl-ACP + 7 Malonyl-acyl-carrierprotein- -> 8 H2O + 16 NADP + 7 CO2 + 7 ACP + Octadecanoyl-ACP  (cytosol)